glycine betaine degradation I in an organism or community that the file does not name
Subsystem of DF (cumbof/muODE), a genome-scale metabolic model of an organism or community that the file does not name. It holds 6 reactions and 3 genes.

- H2O + 2-iminiopropanoate => Pyruvate + NH3 in the cytosol. 2-iminopropanoate deaminase (EC 3.5.99.10), no gene assigned.
- L-Serine => Pyruvate + NH3 in the cytosol. L-serine ammonia-lyase (EC 4.3.1.19), encoded by CP102279_1_31.
- L-Serine <=> H2O + Dehydroalanine in the cytosol. L-Serine hydro-lyase (deaminating) (EC 4.3.1.17), encoded by CP102279_1_31.
- H2O + Dehydroalanine => Pyruvate + NH3 in the cytosol. 2-Aminoacrylate aminohydrolase (EC 4.3.1.17), encoded by CP102279_1_31.
- H2O + Glycine + 5-10-Methylenetetrahydrofolate <=> L-Serine + Tetrahydrofolate in the cytosol. 5,10-Methylenetetrahydrofolate:glycine hydroxymethyltransferase (EC 2.1.2.1), encoded by CP102279_1_1154 or CP102279_1_23.
- L-Serine + H4MPT => H2O + Glycine + 5,10-Methylenetetrahydromethanopterin in the cytosol. 5,10-methylenetetrahydromethanopterin:glycine hydroxymethyltransferase (EC 2.1.2.1), encoded by CP102279_1_1154 or CP102279_1_23. Closed in the default model.